Pathway: Two-component system - Borreliella burgdorferi B31
KEGG pathway bbu02020
Organism: Borreliella burgdorferi B31 (Prokaryotes > Bacteria > Spirochaetota > Borreliella)
The steps and any description are KEGG's general ones. This genome's genes are matched to them by orthology.
Class: Environmental Information Processing > Signal transduction

## Interactions and regulation (reference wiring, genes placed by orthology)
  Key: -> activation, -| inhibition, => induced expression, =| repressed expression, --- binding, -+- dissociation, ..> indirect effect, -/- lost interaction, ... state change.
  the complex of BB_0567 [cheA]/BB_0669 [cheA] + BB_0680 [mcp] group (BB_0680 [mcp], BB_0578 [mcp], BB_0596 [mcp], BB_0597 [mcp], BB_0681 [mcp]) + BB_0565 [cheW]/BB_0312 [cheW]/BB_0670 [cheW] -> BB_0570 [cheY]/BB_0672 [cheY]/BB_0551 [cheY]; BB_0415 [cheB]/BB_0568 [cheB] (phosphorylation)
  BB_0415 [cheB]/BB_0568 [cheB] -| BB_0680 [mcp] group (demethylation)
  cheR/BB_0414 [cheR] -> BB_0680 [mcp] group (methylation)
  BB_0420 [hk1] -> BB_0419 [rrp1] (phosphorylation)
  BB_0419 [rrp1] is linked to 3',5'-Cyclic diGMP (relation type not given)

## Genes
  BB_0215: phosphate ABC transporter, periplasmic phosphate-binding protein [K02040]
  BB_0147: p41 [K02406]
  BB_0281: chemotaxis protein MotA (Motility protein A) [K02556]
  dnaA (BB_0437): chromosomal replication initiator protein DnaA [K02313]
  BB_0582: carboxypeptidase, putative [K07260; EC 3.4.17.14]
  csrA (BB_0184): carbon storage regulator [K03563]
  BB_0109: acetyl-CoA acetyltransferases subfamily [K00626; EC 2.3.1.9]
  rpoN (BB_0450): RNA polymerase sigma-54 factor [K03092]
  BB_0414: chemotaxis protein methyltransferase [K00575; EC 2.1.1.80]
  cheR (BB_0040): CheR methyltransferase, SAM binding domain [K00575; EC 2.1.1.80]
  BB_0680: methyl-accepting chemotaxis protein [K03406]
  BB_0578: methyl-accepting chemotaxis protein [K03406]
  BB_0596: methyl-accepting chemotaxis protein [K03406]
  BB_0597: methyl-accepting chemotaxis protein [K03406]
  BB_0681: methyl-accepting chemotaxis protein [K03406]
  BB_0565: purine-binding chemotaxis protein [K03408]
  BB_0312: purine-binding chemotaxis protein [K03408]
  BB_0670: purine-binding chemotaxis protein [K03408]
  BB_0567: chemotaxis histidine kinase [K03407; EC 2.7.13.3]
  BB_0669: CheA [K03407; EC 2.7.13.3]
  BB_0570: chemotaxis response regulator [K03413]
  BB_0672: CheY [K03413]
  BB_0551: CheY [K03413]
  BB_0415: putative protein-glutamate methylesterase [K03412; EC 3.1.1.61, 3.5.1.44]
  BB_0568: chemotaxis response regulator protein-glutamate methylesterase [K03412; EC 3.1.1.61, 3.5.1.44]
  BB_0420: sensory transduction histidine kinase, putative [K02489; EC 2.7.13.3]
  BB_0419: response regulatory protein [K18444]
